Hyphomicrobium-nitrativorans (paromita98/RECONSTRUCTION-OF-GENOME-SCALE-METABOLIC-MODEL): glycerol-3-phosphate to cytochrome bo oxidase electron transfer
Organism: Hyphomicrobium nitrativorans
7 reactions and 1 gene.

- Glycerol-3-phosphate + Menaquinone 7 -> Glycerone-phosphate + mql7 in the cytosol. glycerol-3-phosphate dehydrogenase (menaquinone 7) (EC 1.1.5.3), encoded by NC_022997_1_2794504_2795919.
- Glycerol-3-phosphate + Ubiquinone-8 -> Glycerone-phosphate + Ubiquinol-8 in the cytosol. sn-glycerol 3-phosphate:ubiquinone-8 oxidoreductase (EC 1.1.5.3), encoded by NC_022997_1_2794504_2795919.
- Glycerol-3-phosphate + Menaquinone 8 -> Glycerone-phosphate + Menaquinol 8 in the cytosol. glycerol-3-phosphate dehydrogenase (menaquinone-8) (EC 1.1.5.3), encoded by NC_022997_1_2794504_2795919.
- Glycerol-3-phosphate + 2-Demethylmenaquinone 8 -> Glycerone-phosphate + 2-Demethylmenaquinol 8 in the cytosol. anaerobic glycerol-3-phosphate dehydrogenase (EC 1.1.5.3), encoded by NC_022997_1_2794504_2795919.
- Glycerol-3-phosphate + methylmenaquinone 7 -> Glycerone-phosphate + methymenaquinol 7 in the cytosol. glycerol-3-phosphate dehydrogenase (methylmenaquinone 7) (EC 1.1.5.3), encoded by NC_022997_1_2794504_2795919.
- Glycerol-3-phosphate + Q -> Glycerone-phosphate + QH2 in the cytosol. sn-glycerol 3-phosphate:ubiquinone oxidoreductase (EC 1.1.5.3), encoded by NC_022997_1_2794504_2795919.
- Glycerol-3-phosphate + Chinone -> Glycerone-phosphate + Quinol in the cytosol. sn-glycerol 3-phosphate:quinone oxidoreductase (EC 1.1.5.3), encoded by NC_022997_1_2794504_2795919.